One subsystem of 143393.0 (lanl/friendlyNets), a genome-scale metabolic model of [Eubacterium] sulci: 3 reactions and 3 genes.
The model file names no subsystems; reactions are grouped by the subsystem or pathway that their identifiers have in BiGG, VMH, KEGG or MetaCyc, so a group may be only a fragment of its pathway.

- ATP + Glycerol → ADP + H+ + Glycerol-3-phosphate in the cytosol. ATP:glycerol 3-phosphotransferase (EC 2.7.1.30), encoded by MBF1131490.1.
- NAD + Glycerol ⇌ NADH + H+ + D-Glyceraldehyde in the cytosol. Glycerol:NAD+ oxidoreductase (EC 1.1.1.-, 1.1.1.1, 1.1.1.21), encoded by MBF1131008.1.
- H2O + NAD + D-Glyceraldehyde → Glycerate + NADH + 2 H+ in the cytosol. D-Glyceraldehyde:NAD+ oxidoreductase (EC 1.2.1.3), encoded by MBF1130916.1.

Subsystem: Glycerolipid metabolism